Peptidoglycan biosynthesis in Companilactobacillus paralimentarius
Subsystem of Lactobacillus paralimentarius strain KACC 12383 (Tjmoutinho/Lactobacillus), a genome-scale metabolic model of Companilactobacillus paralimentarius. It holds 7 reactions and 6 genes.
The model file names no subsystems; reactions are grouped by the subsystem or pathway that their identifiers have in BiGG, VMH, KEGG or MetaCyc, so a group may be only a fragment of its pathway.

- ATP + L-Lysine + UDP-N-acetylmuramoyl-L-alanyl-D-glutamate <=> ADP + Phosphate + H+ + UDP-N-acetylmuramoyl-L-alanyl-D-glutamyl-L-lysine in the cytosol. UDP-N-acetylmuramoyl-L-alanyl-D-glutamate:L-lysine gamma-ligase (ADP-forming) (EC 6.3.2.7), encoded by 83526_._5_._peg_._1199 or 83526_._5_._peg_._956.
- H2O + Bactoprenyl diphosphate => Phosphate + 2 H+ + Undecaprenylphosphate in the cytosol. Undecaprenyl-diphosphate phosphohydrolase (EC 3.6.1.27), encoded by 83526_._5_._peg_._2139.
- Undecaprenylphosphate + UDPMurAc(oyl-L-Ala-D-gamma-Glu-L-Lys-D-Ala-D-Ala) <=> UMP + MurAc(oyl-L-Ala-D-gamma-Glu-L-Lys-D-Ala-D-Ala)-diphospho- undecaprenol in the cytosol. UDPMurAc(oyl-L-Ala-D-gamma-Glu-L-Lys-D-Ala-D-Ala):undecaprenyl-phosphate phospho-N-acetylmuramoyl-pentapeptide-transferase (EC 2.7.8.13), encoded by 83526_._5_._peg_._1631.
- Undecaprenylphosphate + UDP-N-acetylmuramoyl-L-alanyl-D-glutamyl-6-carboxy-L-lysyl-D-alanyl- D-alanine <=> UMP + Undecaprenyl-diphospho-N-acetylmuramoyl-L-alanyl-D-glutamyl-meso-2-6-diaminopimeloyl-D-alanyl-D-alanine in the cytosol. UDP-N-acetylmuramoyl-L-alanyl-gamma-D-glutamyl-meso-2,6-diaminopimeloyl-D-alanyl-D-alanine:undecaprenyl-phosphate phospho-N-acetylmuramoyl-pentapeptide-transferase (EC 2.7.8.13), encoded by 83526_._5_._peg_._1631.
- UDP-N-acetylglucosamine + Undecaprenyl-diphospho-N-acetylmuramoyl-L-alanyl-D-glutamyl-meso-2-6-diaminopimeloyl-D-alanyl-D-alanine <=> UDP + Undecaprenyl-diphospho-N-acetylmuramoyl--N-acetylglucosamine-L-ala-D-glu-meso-2-6-diaminopimeloyl-D-ala-D-ala in the cytosol. UDP-N-acetyl-D-glucosamine:undecaprenyl-diphospho-N-acetylmuramoyl-L-alanyl-gamma-D-glutamyl-meso-2,6-diaminopimeloyl-D-alanyl-D-alanine 4-beta-N-acetylglucosaminlytransferase (EC 2.4.1.227), encoded by 83526_._5_._peg_._1629.
- UDP-N-acetylglucosamine + MurAc(oyl-L-Ala-D-gamma-Glu-L-Lys-D-Ala-D-Ala)-diphospho- undecaprenol <=> UDP + Undecaprenyl-diphospho-N-acetylmuramoyl-(N-acetylglucosamine)-L-alanyl-gamma-D-glutamyl-L-lysyl-D-alanyl-D-alanine in the cytosol. UDP-N-acetyl-D-glucosamine:N-acetyl-alpha-D-muramyl(oyl-L-Ala-gamma-D-Glu-L-Lys-D-Ala-D-Ala)-diphosphoundecaprenol 4-beta-N-acetylglucosaminlytransferase (EC 2.4.1.227), encoded by 83526_._5_._peg_._1629.
- ATP + NH3 + Undecaprenyl-diphospho-N-acetylmuramoyl-(N-acetylglucosamine)-L-alanyl-gamma-D-glutamyl-L-lysyl-D-alanyl-D-alanine => ADP + Phosphate + H+ + Undecaprenyl-diphospho-N-acetylmuramoyl-(N-acetylglucosamine)-L-alanyl-D-isoglutaminyl-L-lysyl-D-alanyl-D-alanine in the cytosol. Undecaprenyl-diphospho-N-acetylmuramoyl-(N-acetylglucosamine)-L-alanyl-gamma-D-glutamyl-L-lysyl-D-alanyl-D-alanine:ammonia ligase (ADP-forming) (EC 6.3.5.-), encoded by 83526_._5_._peg_._2387.

Genes: 83526_._5_._peg_._1629, 83526_._5_._peg_._1631, 83526_._5_._peg_._1199, 83526_._5_._peg_._956, 83526_._5_._peg_._2387, 83526_._5_._peg_._2139